One subsystem of 1267000.5 (emmamglass/Bacterial_Pathogens_GENRE_Database), a genome-scale metabolic model of Metamycoplasma hominis ATCC 27545: 14 reactions and 13 genes.
The model file names no subsystems; reactions are grouped by the subsystem or pathway that their identifiers have in BiGG, VMH, KEGG or MetaCyc, so a group may be only a fragment of its pathway.
Gene identifiers with a prefix, such as mhom:MLBD4_02980, appear to be sequence matches in KEGG and can belong to other species.

- Glucose-1-phosphate + H2O -> ALPHA-D-GLUCOSE + Phosphate in the cytosol. Alpha-D-Glucose-1-Phosphate Phosphohydrolase (EC 3.1.3.10), encoded by mhom:MLBD4_02980.
- Protein N-pros-phosphohistidine + ALPHA-D-GLUCOSE <-> Protein histidine + 6-O-phosphonato-alpha-D-glucopyranose in the cytosol. Protein-N(pai)-phosphohistidine:sugar N(pai)-phosphotransferase (EC 2.7.1.69), encoded by mhj:MHJ_0591.
- 6-O-phosphonato-alpha-D-glucopyranose <-> 6-O-phosphonato-beta-D-fructofuranose in the cytosol. RXN-6182 (EC 5.3.1.9), encoded by mhom:MLBD4_02115.
- NAD + L-Lactate <-> NADH + Pyruvate + H+ in the cytosol. (S)-Lactate:NAD+ oxidoreductase (EC 1.1.1.27), encoded by mhom:MLBD4_02110.
- ADP + Phosphoenolpyruvate + H+ <-> ATP + Pyruvate in the cytosol. ATP:pyruvate 2-O-phosphotransferase (EC 2.7.1.40), encoded by mhom:MLBD4_02460.
- 3-Phosphoglycerate <-> 2-Phospho-D-glycerate in the cytosol. 2-Phospho-D-glycerate 2,3-phosphomutase (EC 5.4.2.1, 5.4.2.11, 5.4.2.12), encoded by mhom:MLBD4_02245.
- 2-Phospho-D-glycerate <-> Phosphoenolpyruvate + H2O in the cytosol. 14-3-2-protein (EC 4.2.1.11), encoded by mho:MHO_0890.
- Glucose-1-phosphate <-> D-glucose-6-phosphate in the cytosol. Phosphoglucomutase (EC 5.4.2.2, 5.4.2.5), encoded by mhyv:MHSN_01570.
- D-glucose-6-phosphate <-> beta-D-Glucose 6-phosphate in the cytosol. Glucose-6-Phosphate Isomerase (EC 5.1.3.15, 5.3.1.9), encoded by mhom:MLBD4_02115.
- beta-D-Glucose 6-phosphate <-> D-fructose-6-phosphate in the cytosol. Glucose-6-Phosphate Isomerase (EC 5.3.1.9), encoded by mhom:MLBD4_02115.
- 1,6-di-O-phosphonato-beta-D-fructofuranose <-> Glycerone-phosphate + Glyceraldehyde3-phosphate in the cytosol. 1,6-Diphosphofructose aldolase (EC 4.1.2.13), encoded by mhom:MLBD4_00340 or mhn:MHP168_014.
- Glyceraldehyde3-phosphate <-> Glycerone-phosphate in the cytosol. Triosephosphate Isomerase (EC 5.3.1.1), encoded by mhom:MLBD4_01395.
- NAD + Phosphate + Glyceraldehyde3-phosphate <-> 1,3-Bisphospho-D-glycerate + NADH + H+ in the cytosol. 3-phosphoglyceraldehyde dehydrogenase (EC 1.2.1.12, 1.2.1.59), encoded by mhom:MLBD4_02985.
- ATP + 3-Phosphoglycerate <-> ADP + 1,3-Bisphospho-D-glycerate in the cytosol. 3-PGK (EC 2.7.2.3), encoded by mhom:MLBD4_00245.

Subsystem: Glycolysis / Gluconeogenesis